Triacylglycerol Degradation TG(18:0/20:1(11Z)/18:1(11Z)) (SMP0012711, PW013574)

Organism: Arabidopsis thaliana
Category: Metabolite Pathway / Metabolic

Description
In higher plants, the primary seed storage reserve is triacylglycerol rather than carbohydrates. Thus, triacylglycerol degradation is an important pathway from which plants obtain energy for growth. First, triacylglycerol lipase, an enzyme localized to the oil body (storage vacuole) membrane, catalyzes the conversion of a triglyceride into a 1,2-diglyceride. Second, the predicted enzyme diglyceride lipase (coloured orange in the image) is theorized to catalyze the conversion of a 1,2-diglyceride iinto a 2-acylglycerol. Third, a 2-acylglycerol is spontaneously converted into a 1-monoglyceride. Fourth, acylhydrolase catalyzes the conversion of a 1-monoglyceride into glycerol. Fifth, glycerol kinase catalyzes the conversion of glycerol into glycerol 3-phosphate. Sixth, glycerol-3-phosphate dehydrogenase (coloured dark green in the image), localized to the mitochondrial inner membrane, catalyzes the conversion of glycerol 3-phosphate into glycerone phosphate.

Steps
1. TG(18:0/20:1(11Z)/18:1(11Z)) + Water => Hydrogen Ion + cis-Vaccenic acid + DG(18:0/20:1(11Z)/0:0); catalysed by triacylglycerol lipase (SDP1); EC 3.1.1.3
2. Water + DG(18:0/20:1(11Z)/0:0) => Stearic acid + Hydrogen Ion + MG(0:0/20:1(11Z)/0:0); catalysed by diglyceride lipase (?); EC 3.1.1.34/3.1.1.79
3. MG(0:0/20:1(11Z)/0:0) => MG(20:1(11Z)/0:0/0:0); spontaneous
4. Water + MG(20:1(11Z)/0:0/0:0) => Glycerol + Hydrogen Ion + 11Z-Eicosenoic acid; catalysed by acylhydrolase (DSEL); EC 3.1.1.23
5. Glycerol + Adenosine triphosphate <=> Adenosine diphosphate + Hydrogen Ion + Glycerol 3-phosphate; catalysed by glycerol kinase (NHO1); EC 2.7.1.30
6. Transport: Glycerol 3-phosphate [Cytosol] => Glycerol 3-phosphate [Mitochondrial Inner Membrane]; transporter: glycerol 3-phosphate transporter (?)
7. Glycerol 3-phosphate + an electron-transfer quinone => Glycerone phosphate + electron-transfer quinol; catalysed by glycerol-3-phosphate dehydrogenase (SDP6); EC 1.1.5.3

Linked pathways
diacylglycerol and triacylglycerol biosynthesis via TG(18:0/20:1(11Z)/18:1(11Z))

Proteins
glycerol kinase (NHO1, Q9M8L4); acylhydrolase (DSEL, O49523); glycerol 3-phosphate transporter (?, Z0Z000); glycerol-3-phosphate dehydrogenase (SDP6, Q9SS48); diglyceride lipase (?, Z0Z000); triacylglycerol lipase (SDP1, Q9LZA6)

Metabolites
11Z-Eicosenoic acid; Adenosine diphosphate; Adenosine triphosphate; DG(18:0/20:1(11Z)/0:0); Glycerol; Glycerol 3-phosphate; Glycerone phosphate; Hydrogen Ion; MG(0:0/20:1(11Z)/0:0); MG(20:1(11Z)/0:0/0:0); Stearic acid; TG(18:0/20:1(11Z)/18:1(11Z)); Water; an electron-transfer quinone; cis-Vaccenic acid; electron-transfer quinol

References
PMID 22303259, PMID 21477884, PMID 14756771, PMID 12586344, PMID 11130712, PMID 27862469, PMID 11130713